MegaModel for ASV00057 from 10 GCFs (ModelSEED/ProjectNotebooks): Squalene and cholesterol synthesis
Organism: Limosilactobacillus reuteri MM4-1A
3 reactions and 3 genes.
The model file names no subsystems; reactions are grouped by the subsystem or pathway that their identifiers have in BiGG, VMH, KEGG or MetaCyc, so a group may be only a fragment of its pathway.

1. Mevalonate Kinase (ATP) Cytosol (MEVK1c)
   (R)-mevalonate + ATP -> (R)-5-phosphonatomevalonate(3-) + ADP + H+  (cytosol)
   Genes: 548485.3.peg.1258

2. Phosphomevalonate Kinase, Cytosol (PMEVKc)
   (R)-5-phosphonatomevalonate(3-) + ATP -> (R)-5-Diphosphomevalonate + ADP  (cytosol)
   Genes: 548485.3.peg.1256

3. Diphosphomevalonate Decarboxylase, Cytosol (DPMVDc)
   (R)-5-Diphosphomevalonate + ATP -> ADP + CO2 + Isopentenyl diphosphate + phosphate  (cytosol)
   Genes: 548485.3.peg.1257

Genes: 548485.3.peg.1257, 548485.3.peg.1258, 548485.3.peg.1256